AGORA2 Escherichia coli P0298942 14: Aminosugar metabolism
Organism: Escherichia coli P0298942 14
13 reactions and 15 genes.

reaction | equation | compartment | EC | gene rule | PMID
ACNML: N-Acetylneuraminate lyase | N-acetylneuraminate -> N-acetyl-D-mannosamine + Pyruvate | cytosol | 4.1.3.3 | ECP029894214_RS05745 | -
AMANK: N-Acetyl-D-Mannosamine Kinase | N-acetyl-D-mannosamine + ATP -> N-acetyl-D-mannosamine 6-phosphate(2-) + ADP + proton | cytosol | 2.7.1.60 | ECP029894214_RS05760 | -
AMANAPEr: N-acetylmannosamine 6-phosphate epimerase | N-acetyl-D-mannosamine 6-phosphate(2-) <-> N-acetyl-D-glucosamine 6-phosphate(2-) | cytosol | 5.1.3.9 | ECP029894214_RS05755 | -
AGDC: N-Acetylglucosamine-6-Phosphate Deacetylase | N-acetyl-D-glucosamine 6-phosphate(2-) + Water -> Acetate + D-Glucosamine 6-phosphate | cytosol | 3.5.1.25 | ECP029894214_RS18695 | -
G6PDA: Glucosamine-6-Phosphate Deaminase | D-Glucosamine 6-phosphate + Water -> D-Fructose 6-phosphate + Ammonium | cytosol | 3.5.99.6 | ECP029894214_RS18690 | -
GF6PTA: Glutamine-Fructose-6-Phosphate Transaminase | D-Fructose 6-phosphate + L-glutamine -> D-Glucosamine 6-phosphate + L-glutamate | cytosol | 2.6.1.16 | 1116150.3.4451.peg | -
UAG2EMA: UDP-N-acetyl-D-glucosamine 2-epimerase (Hydrolysis) | Water + UDP-N-acetyl-alpha-D-glucosamine(2-) <-> N-acetyl-D-mannosamine + proton + UDP | cytosol | 3.2.1.183, 5.1.3.14, 5.1.3.7 | ECP029894214_RS03250 or ECP029894214_RS11905 or ECP029894214_RS07075 | -
UAGDP: UDP-N-Acetylglucosamine Diphosphorylase | N-Acetyl-D-glucosamine 1-phosphate + proton + UTP -> Diphosphate + UDP-N-acetyl-alpha-D-glucosamine(2-) | cytosol | 2.7.7.23 | 1116150.3.4452_5_4.peg | -
UAG2E: UDP-N-acetylglucosamine 2-epimerase | UDP-N-acetyl-alpha-D-glucosamine(2-) <-> UDP-N-acetyl-D-mannosamine | cytosol | 5.1.3.14 | ECP029894214_RS07075 or ECP029894214_RS11905 or ECP029894214_RS03250 | -
UACMAMO: UDP-N-acetyl-D-mannosamine oxidoreductase | Water + 2 Nicotinamide adenine dinucleotide + UDP-N-acetyl-D-mannosamine -> 3 proton + 2 Nicotinamide adenine dinucleotide - reduced + UDP-N-acetyl-D-mannosaminouronate | cytosol | 1.1.1.336 | ECP029894214_RS07080 or ECP029894214_RS03245 | -
UAG4E: UDP-N-Acetylglucosamine 4-Epimerase | UDP-N-acetyl-alpha-D-glucosamine(2-) <-> UDP-N-acetyl-D-galactosamine(2-) | cytosol | 5.1.3.7 | ECP029894214_RS18295 or ECP029894214_RS18295 | -
UAGAAT: UDP-N-acetylglucosamine acyltransferase | (R)-3-Hydroxytetradecanoyl-[acyl-carrier protein] + UDP-N-acetyl-alpha-D-glucosamine(2-) <-> acyl carrier protein + UDP-3-O-(3-hydroxytetradecanoyl)-N-acetylglucosamine | cytosol | 2.3.1.129 | ECP029894214_RS21250 | -
UAGCVT_r: UDP-N-acetylglucosamine 1-carboxyvinyltransferase (EC 2.5.1.7) | Phosphoenolpyruvate + UDP-N-acetyl-alpha-D-glucosamine(2-) <-> hydrogenphosphate + UDP-N-acetyl-3-O-(1-carboxyvinyl)-D-glucosamine | cytosol | 2.5.1.7 | ECP029894214_RS05895 | -